# Homologous recombination - Lactobacillus delbrueckii subsp. bulgaricus ATCC 11842
KEGG pathway ldb03440
Organism: Lactobacillus delbrueckii subsp. bulgaricus ATCC 11842 (Prokaryotes > Bacteria > Bacilli > Lactobacillus)
The steps and any description are KEGG's general ones. This genome's genes are matched to them by orthology.
Class: Genetic Information Processing > Replication and repair

Homologous recombination (HR) is essential for the accurate repair of DNA double-strand breaks (DSBs), potentially lethal lesions. HR takes place in the late S-G2 phase of the cell cycle and involves the generation of a single-stranded region of DNA, followed by strand invasion, formation of a Holliday junction, DNA synthesis using the intact strand as a template, branch migration and resolution. It is investigated that RecA/Rad51 family proteins play a central role. The breast cancer susceptibility protein Brca2 and the RecQ helicase BLM (Bloom syndrome mutated) are tumor suppressors that maintain genome integrity, at least in part, through HR.

Genes
- recJ (Ldb1309): RecJ, single-stranded DNA specific exonuclease [K07462; EC 3.1.-.-]
- ssb (Ldb0008): Single-stranded DNA-binding protein [K03111]
- recF (Ldb0004): DNA replication and repair protein RecF [K03629]
- recO (Ldb1250): DNA repair protein RecO (Recombination protein O) [K03584]
- recR (Ldb1633): Recombination protein RecR [K06187]
- recA (Ldb0599): RecA protein (Recombinase A) [K03553]
- polA (Ldb1512): DNA polymerase I [K02335; EC 2.7.7.7]
- ruvA (Ldb1614): Holliday junction DNA helicase RuvA [K03550]
- ruvB (Ldb1613): Holliday junction DNA helicase RuvB [K03551; EC 5.6.2.4]
- recG (Ldb1389): ATP-dependent DNA helicase RecG [K03655; EC 5.6.2.4]
- Ldb0308: Putative transcriptional regulator (Crp family) [K03655; EC 5.6.2.4]
- recD (Ldb0758): Exodeoxyribonuclease V alpha chain [K03581; EC 3.1.11.5]
- dnaE (Ldb0837): DNA polymerase III, alpha subunit (DnaE) [K02337; EC 2.7.7.7]
- polC (Ldb1337): DNA polymerase III, alpha subunit (gram-positive type) (PolC) [K03763; EC 2.7.7.7]
- dnaN (Ldb0002): DNA polymerase III, beta chain [K02338; EC 2.7.7.7]
- dnaX (Ldb1635): DNA polymerase III, gamma/tau subunit [K02343; EC 2.7.7.7]
- holA (Ldb0771): DNA polymerase III, delta subunit [K02340; EC 2.7.7.7]
- Ldb1629: Conserved hypothetical protein [K02341; EC 2.7.7.7]
- Ldb0645: Putative exonuclease [K02342; EC 2.7.7.7]
- Ldb1162: Putative exonuclease [K02342; EC 2.7.7.7]
- priA (Ldb1413): PriA (Primosomal protein N') [K04066; EC 5.6.2.4]
